De Novo Triacylglycerol Biosynthesis TG(20:0/22:0/i-14:0) (SMP0033882, PW034784)

Organism: Homo sapiens
Category: Metabolite Pathway / Metabolic

Description:
A triglyceride (TG, triacylglycerol, TAG, or triacylglyceride) is an ester derived from glycerol and three fatty acids. Triglycerides are the main constituents of body fat in humans and other animals, as well as vegetable fat. They are also present in the blood to enable the bidirectional transference of adipose fat and blood glucose from the liver, and are a major component of human skin oils. (Wikipedia) De novo biosynthesis of triglycerides is also known as the phosphatidic acid pathway, and it is mainly associated with the liver and adipose tissue. All membrane-localized enzymes are coloured dark green in the image. First, dihydroxyacetone phosphate (or glycerone phosphate) from glycolysis is used by the cytosolic enzyme glycerol-3-phosphate dehydrogenase [NAD(+)] to synthesize sn-glycerol 3-phosphate. Second, the mitochondrial outer membrane enzyme glycerol-3-phosphate acyltransferase esterifies an acyl-group to the sn-1 position of sn-glycerol 3-phosphate to form 1-acyl-sn-glycerol 3-phosphate (lysophosphatidic acid or LPA). The next three steps are localized to the endoplasmic reticulum membrane. The enzyme 1-acyl-sn-glycerol-3-phosphate acyltransferase converts LPA into phosphatidic acid (1,2-diacyl-sn-glycerol 3-phosphate) by esterifying an acyl-group to the sn-2 position of the glycerol backbone. Next, magnesium-dependent phosphatidate phosphatase catalyzes the conversion of phosphatidic acid into diacylglycerol. Last, the enzyme diacylglycerol O-acyltransferase synthesizes triacylglycerol from diacylglycerol and a fatty acyl-CoA.

Steps:
1. NADH + Dihydroxyacetone phosphate + Hydrogen Ion => NAD + Glycerol 3-phosphate; catalyst: Glycerol-3-phosphate dehydrogenase [NAD(+)], cytoplasmic (GPD1)
2. Eicosanoyl-CoA + Glycerol 3-phosphate => Coenzyme A + LPA(20:0/0:0); catalyst: Glycerol-3-phosphate acyltransferase 1, mitochondrial (GPAM)
3. LPA(20:0/0:0) + Docosanoyl-CoA => Coenzyme A + PA(20:0/22:0); catalyst: 1-acyl-sn-glycerol-3-phosphate acyltransferase alpha (AGPAT1)
4. Water + PA(20:0/22:0) => Phosphate + DG(20:0/22:0/0:0); catalyst: Phosphatidate phosphatase LPIN1 (LPIN1)
5. Isotetradecanoyl-CoA + DG(20:0/22:0/0:0) => TG(20:0/22:0/i-14:0) + Coenzyme A; catalyst: Diacylglycerol O-acyltransferase 1 (DGAT1)

Linked pathways:
Glycolysis via Dihydroxyacetone phosphate

Proteins:
Glycerol-3-phosphate acyltransferase 1, mitochondrial (GPAM, Q9HCL2); Glycerol-3-phosphate dehydrogenase [NAD(+)], cytoplasmic (GPD1, P21695); 1-acyl-sn-glycerol-3-phosphate acyltransferase alpha (AGPAT1, Q99943); Diacylglycerol O-acyltransferase 1 (DGAT1, O75907); Phosphatidate phosphatase LPIN1 (LPIN1, Q14693)

Metabolites:
Coenzyme A; DG(20:0/22:0/0:0); Dihydroxyacetone phosphate; Docosanoyl-CoA; Eicosanoyl-CoA; Glycerol 3-phosphate; Hydrogen Ion; Isotetradecanoyl-CoA; LPA(20:0/0:0); NAD; NADH; PA(20:0/22:0); Phosphate; TG(20:0/22:0/i-14:0); Water

References:
PMID 18238778, PMID 21873652, PMID 16214399, PMID 8944226, PMID 24549054, PMID 7772607, PMID 14702039, PMID 17974005